Transport, Outer Membrane Porin in an organism or community that the file does not name
Subsystem of carveme_model (C-CoMP-STC/GEM-mit1002), a genome-scale metabolic model of an organism or community that the file does not name. It holds 16 reactions.
The model file names no subsystems; reactions are grouped by the subsystem or pathway that their identifiers have in BiGG, VMH, KEGG or MetaCyc, so a group may be only a fragment of its pathway.

1. CO2 transport via diffusion (extracellular to periplasm) (CO2tex)
   CO2 [extracellular space] ⇌ CO2 [periplasm]
   Genes: none (spontaneous)

2. H2O transport via diffusion (extracellular to periplasm) (H2Otex)
   H2O [extracellular space] ⇌ H2O [periplasm]
   Genes: none (spontaneous)

3. Methanol transport via diffusion (extracellular to periplasm) (MEOHtex)
   Methanol [extracellular space] ⇌ Methanol [periplasm]
   Genes: none (spontaneous)

4. Ammonia transport via diffusion (extracellular to periplasm) (NH4tex)
   Ammonium [extracellular space] ⇌ Ammonium [periplasm]
   Genes: none (spontaneous)

5. Oxygen transport via diffusion (extracellular to periplasm) (O2tex)
   O2 [extracellular space] ⇌ O2 [periplasm]
   Genes: none (spontaneous)

Boundary reactions, extracellular space, both ways: L-alanine-D-glutamate-meso-2,6-diaminoheptanedioate; N-Acetyl-D-glucosamine; Agmatine; N-Acetyl-D-glucosamine(anhydrous)N-Acetylmuramic acid; D-Gluconate; L-Glutamate; Reduced glutathione; Phosphate; L-Serine; Trehalose; Nitrate.